One subsystem of Path2Models BMID000000140870, a genome-scale metabolic model of Yersinia pestis (strain D106004): 20 reactions and 22 genes.
The model assigns no subsystems; reactions are grouped by the KEGG pathway of their KEGG reaction, so a group may be only a fragment of its pathway. Arrows are two-way because the pipeline did not curate directions.

- D-fructofuranose 1,6-bisphosphate(4-) <=> D-glyceraldehyde 3-phosphate + glycerone phosphate in the intracellular. D-fructose-1,6-bisphosphate D-glyceraldehyde-3-phosphate-lyase (glycerone-phosphate-forming) (EC 4.1.2.13), encoded by YPD4_0761 or YPD4_3482.
- H(+) + NADH(2-) + 3-phosphonato-D-glyceroyl phosphate(4-) <=> D-glyceraldehyde 3-phosphate + NAD(+) + phosphate in the intracellular. D-glyceraldehyde-3-phosphate:NAD+ oxidoreductase (phosphorylating) (EC 1.2.1.12, 1.2.1.13, 1.2.1.59), encoded by YPD4_1896.
- glycerone phosphate <=> D-glyceraldehyde 3-phosphate in the intracellular. D-glyceraldehyde-3-phosphate aldose-ketose-isomerase (EC 5.3.1.1), encoded by YPD4_0079.
- sedoheptulose 7-phosphate(2-) + D-glyceraldehyde 3-phosphate <=> D-xylulose 5-phosphate(2-) + D-ribose 5-phosphate in the intracellular. Sedoheptulose-7-phosphate:D-glyceraldehyde-3-phosphate glycolaldehyde transferase (EC 2.2.1.1), encoded by YPD4_0757 or YPD4_2903 or YPD4_2904.
- D-ribulose 5-phosphate(2-) <=> D-ribose 5-phosphate in the intracellular. D-ribose-5-phosphate aldose-ketose-isomerase (EC 5.3.1.20, 5.3.1.6), encoded by YPD4_0766 or YPD4_1142 or YPD4_2938.
- D-xylulose 5-phosphate(2-) <=> D-ribulose 5-phosphate(2-) in the intracellular. D-Ribulose-5-phosphate 3-epimerase (EC 5.1.3.1), encoded by YPD4_0136.
- H(+) + D-ribulose 1,5-bisphosphate(4-) + ADP <=> D-ribulose 5-phosphate(2-) + ATP in the intracellular. ATP:D-ribulose-5-phosphate 1-phosphotransferase (EC 2.7.1.19), encoded by YPD4_0156.
- D-xylulose 5-phosphate(2-) + D-erythrose 4-phosphate(2-) <=> D-glyceraldehyde 3-phosphate + beta-D-fructofuranose 6-phosphate(2-) in the intracellular. D-Fructose 6-phosphate:D-glyceraldehyde-3-phosphate glycolaldehyde transferase (EC 2.2.1.1), encoded by YPD4_0757 or YPD4_2903 or YPD4_2904.
- H(+) + 3-phosphonato-D-glyceroyl phosphate(4-) + NADPH <=> NADP(+) + D-glyceraldehyde 3-phosphate + phosphate in the intracellular. D-glyceraldehyde-3-phosphate:NADP+ oxidoreductase (phosphorylating) (EC 1.2.1.13, 1.2.1.59), encoded by YPD4_1896.
- CO(2) + pyruvate + NADPH <=> NADP(+) + (S)-malate in the intracellular. (S)-Malate:NADP+ oxidoreductase(oxaloacetate-decarboxylating) (EC 1.1.1.38, 1.1.1.39, 1.1.1.40, 4.1.1.3), encoded by YPD4_2659.
- H(+) + NADH(2-) + oxaloacetate <=> NAD(+) + (S)-malate in the intracellular. (S)-malate:NAD+ oxidoreductase (EC 1.1.1.299, 1.1.1.37, 1.1.1.38), encoded by YPD4_3237.
- NAD(+) + (S)-malate <=> NADH(2-) + CO(2) + pyruvate in the intracellular. (S)-malate:NAD+ oxidoreductase (decarboxylating) (EC 1.1.1.38, 1.1.1.39, 1.1.1.40, 4.1.1.3), encoded by YPD4_1344 or YPD4_2659.
- CO(2) + ADP + phosphoenolpyruvate <=> ATP + oxaloacetate in the intracellular. ATP:oxaloacetate carboxy-lyase (transphosphorylating;phosphoenolpyruvate-forming) (EC 4.1.1.49), encoded by YPD4_0119 or YPD4_3461.
- H(+) + oxaloacetate + phosphate <=> CO(2) + H2O + phosphoenolpyruvate in the intracellular. phosphate:oxaloacetate carboxy-lyase (adding phosphate;phosphoenolpyruvate-forming) (EC 4.1.1.31), encoded by YPD4_3461 or YPD4_0119.
- H(+) + oxaloacetate + NADPH <=> NADP(+) + (S)-malate in the intracellular. (S)-malate:NADP+ oxidoreductase (EC 1.1.1.299, 1.1.1.82), encoded by YPD4_3237.
- oxaloacetate + L-glutamate <=> 2-oxoglutarate + L-aspartate(1-) in the intracellular. L-Aspartate:2-oxoglutarate aminotransferase (EC 2.6.1.1), encoded by YPD4_2454.
- pyruvate + L-glutamate <=> 2-oxoglutarate + L-alanine zwitterion in the intracellular. L-Alanine:2-oxoglutarate aminotransferase (EC 2.6.1.2), encoded by YPD4_2454.
- H2O + D-fructofuranose 1,6-bisphosphate(4-) <=> beta-D-fructofuranose 6-phosphate(2-) + phosphate in the intracellular. D-Fructose-1,6-bisphosphate 1-phosphohydrolase (EC 3.1.3.11), encoded by YPD4_0083 or YPD4_3234 or YPD4_0072.
- D-erythrose 4-phosphate(2-) + glycerone phosphate <=> sedoheptulose 1,7-bisphosphate(4-) in the intracellular. Sedoheptulose 1,7-bisphosphate D-glyceraldehyde-3-phosphate-lyase (EC 4.1.2.-, 4.1.2.13), encoded by YPD4_0761 or YPD4_3482.
- 3-phosphonato-D-glyceroyl phosphate(4-) + ADP <=> 3-phospho-D-glycerate + ATP in the intracellular. ATP:3-phospho-D-glycerate 1-phosphotransferase (EC 2.7.2.3), encoded by YPD4_0760.

Subsystem: Carbon fixation in photosynthetic organisms